# Nucleotide metabolism - Staphylococcus aureus subsp. aureus SA957 (CA-MRSA)
KEGG pathway sauu01232
Organism: Staphylococcus aureus subsp. aureus SA957 (CA-MRSA) (Prokaryotes > Bacteria > Bacilli > Staphylococcus)
Genes are placed on KEGG's reference pathway by orthology. The organism may not use every step.
Class: Pathway map

## Deoxyribonucleotide biosynthesis, ADP/GDP/CDP/UDP => dATP/dGTP/dCTP/dUTP (module M00053, complete in this genome)
Step 1: ADP => dADP. dADP + Thioredoxin disulfide + H2O <=> Thioredoxin + ADP (R02017, EC 1.17.4.1). Catalysed by ribonucleoside-diphosphate reductase alpha chain: SA957_0686; ribonucleoside-diphosphate reductase beta chain: rir2 (SA957_0687).
Step 2: dADP <=> dATP. ATP + dADP <=> ADP + dATP (R01137, EC 2.7.4.6). Catalysed by nucleoside-diphosphate kinase: ndk (SA957_1357).
Step 3: New starting compound: GDP => dGDP. dGDP + Thioredoxin disulfide + H2O <=> GDP + Thioredoxin (R02019, EC 1.17.4.1). Catalysed by ribonucleoside-diphosphate reductase alpha chain: SA957_0686; ribonucleoside-diphosphate reductase beta chain: rir2.
Step 4: dGDP <=> dGTP. ATP + dGDP <=> ADP + dGTP (R01857, EC 2.7.4.6). Catalysed by nucleoside-diphosphate kinase: ndk.
Step 5: New starting compound: CDP => dCDP. dCDP + Thioredoxin disulfide + H2O <=> Thioredoxin + CDP (R02024, EC 1.17.4.1). Catalysed by ribonucleoside-diphosphate reductase alpha chain: SA957_0686; ribonucleoside-diphosphate reductase beta chain: rir2.
Step 6: dCDP <=> dCTP. ATP + dCDP <=> ADP + dCTP (R02326, EC 2.7.4.6). Catalysed by nucleoside-diphosphate kinase: ndk.
Step 7: New starting compound: UDP <=> dUDP. dUDP + Thioredoxin disulfide + H2O <=> Thioredoxin + UDP (R02018, EC 1.17.4.1). Catalysed by ribonucleoside-diphosphate reductase alpha chain: SA957_0686; ribonucleoside-diphosphate reductase beta chain: rir2.
Step 8: dUDP <=> dUTP. ATP + dUDP <=> ADP + dUTP (R02331, EC 2.7.4.6). Catalysed by nucleoside-diphosphate kinase: ndk.

## Guanine ribonucleotide biosynthesis, IMP => GDP,GTP (module M00050, complete in this genome)
Step 1: IMP => Xanthosine 5'-phosphate. IMP + NAD+ + H2O <=> Xanthosine 5'-phosphate + NADH + H+ (R01130, EC 1.1.1.205). Catalysed by IMP dehydrogenase: guaB (SA957_0361).
Step 2: Xanthosine 5'-phosphate => GMP. ATP + Xanthosine 5'-phosphate + Ammonia <=> AMP + Diphosphate + GMP (R01230, EC 6.3.5.2). Catalysed by GMP synthase (glutamine-hydrolysing): guaA (SA957_0362). Alternatively: ATP + Xanthosine 5'-phosphate + L-Glutamine + H2O <=> AMP + Diphosphate + GMP + L-Glutamate (R01231, EC 6.3.5.2). Catalysed by GMP synthase (glutamine-hydrolysing): guaA.
Step 3: GMP <=> GDP. ATP + GMP <=> ADP + GDP (R00332, EC 2.7.4.8). Catalysed by guanylate kinase: gmk (SA957_1097).
Step 4: GDP <=> GTP. ATP + GDP <=> ADP + GTP (R00330, EC 2.7.4.6). Catalysed by nucleoside-diphosphate kinase: ndk.

## Pyrimidine ribonucleotide biosynthesis, UMP => UDP/UTP,CDP/CTP (module M00052, complete in this genome)
Step 1: UMP <=> UDP. ATP + UMP <=> ADP + UDP (R00158, EC 2.7.4.22). Catalysed by uridylate kinase: pyrH (SA957_1146).
Step 2: UDP <=> UTP. ATP + UDP <=> ADP + UTP (R00156, EC 2.7.4.6). Catalysed by nucleoside-diphosphate kinase: ndk.
Step 3: UTP => CTP. ATP + UTP + Ammonia <=> ADP + Orthophosphate + CTP (R00571, EC 6.3.4.2). Catalysed by CTP synthase: pyrG (SA957_1970). Alternatively: ATP + UTP + L-Glutamine + H2O <=> ADP + Orthophosphate + CTP + L-Glutamate (R00573, EC 6.3.4.2). Catalysed by CTP synthase: pyrG.
Step 4: CTP <=> CDP. ATP + CDP <=> ADP + CTP (R00570, EC 2.7.4.6). Catalysed by nucleoside-diphosphate kinase: ndk.

## Adenine ribonucleotide biosynthesis, IMP => ADP,ATP (module M00049, complete in this genome)
Step 1: IMP => N6-(1,2-Dicarboxyethyl)-AMP. GTP + IMP + L-Aspartate <=> GDP + Orthophosphate + N6-(1,2-Dicarboxyethyl)-AMP (R01135, EC 6.3.4.4). Catalysed by adenylosuccinate synthase: purA (SA957_0018).
Step 2: N6-(1,2-Dicarboxyethyl)-AMP => AMP. N6-(1,2-Dicarboxyethyl)-AMP <=> Fumarate + AMP (R01083, EC 4.3.2.2). Catalysed by adenylosuccinate lyase: purB (SA957_1833).
Step 3: AMP <=> ADP. ATP + AMP <=> 2 ADP (R00127, EC 2.7.4.3). Catalysed by adenylate kinase: adk (SA957_2060).
Step 4: ADP <=> ATP. ATP + NDP <=> ADP + Nucleoside triphosphate (R00331, EC 2.7.4.6). Catalysed by nucleoside-diphosphate kinase: ndk.

## Pyrimidine deoxyribonucleotide biosynthesis, UDP => dTTP (module M00938, partly present)
Step 1: UDP <=> dUDP. Reaction R02018 (SA957_0686, rir2), as in step 7 of module M00053.
Step 2: dUDP <=> dUTP. Reaction R02331 (ndk), as in step 8 of module M00053.
Step 3: dUTP => dUMP. Reaction R02100. No gene is listed for this step.
Step 4: dUMP => dTMP. dUMP + 5,10-Methylenetetrahydrofolate <=> Dihydrofolate + dTMP (R02101, EC 2.1.1.45). Catalysed by thymidylate synthase: thyA (SA957_1317).
Step 5: dTMP => dTDP. ATP + dTMP <=> ADP + dTDP (R02094, EC 2.7.4.9). Catalysed by dTMP kinase: tmk (SA957_0435).
Step 6: dTDP <=> dTTP. ATP + dTDP <=> ADP + dTTP (R02093, EC 2.7.4.6). Catalysed by nucleoside-diphosphate kinase: ndk.

## Further reactions
* Adenosine => Inosine. Adenosine + H2O <=> Inosine + Ammonia (R01560, EC 3.5.4.4). Catalysed by purine-nucleoside/S-methyl-5'-thioadenosine phosphorylase / adenosine deaminase: SA957_1073.
* Inosine <=> Hypoxanthine. Inosine + Orthophosphate <=> Hypoxanthine + alpha-D-Ribose 1-phosphate (R01863, EC 2.4.2.1). Catalysed by purine-nucleoside phosphorylase: deoD1 (SA957_0118), deoD2 (SA957_1981); purine-nucleoside/S-methyl-5'-thioadenosine phosphorylase / adenosine deaminase: SA957_1073.
* Guanosine <=> Guanine. Guanosine + Orthophosphate <=> Guanine + alpha-D-Ribose 1-phosphate (R02147, EC 2.4.2.1). Catalysed by purine-nucleoside phosphorylase: deoD1, deoD2; purine-nucleoside/S-methyl-5'-thioadenosine phosphorylase / adenosine deaminase: SA957_1073.
* Adenine <=> AMP. AMP + Diphosphate <=> Adenine + 5-Phospho-alpha-D-ribose 1-diphosphate (R00190, EC 2.4.2.7). Catalysed by adenine phosphoribosyltransferase: apt (SA957_1587).
* Hypoxanthine => IMP. IMP + Diphosphate <=> Hypoxanthine + 5-Phospho-alpha-D-ribose 1-diphosphate (R01132, EC 2.4.2.8). Catalysed by hypoxanthine phosphoribosyltransferase: hpt (SA957_0464).
* GMP => IMP. IMP + Ammonia + NADP+ <=> GMP + NADPH + H+ (R01134, EC 1.7.1.7). Catalysed by GMP reductase: SA957_1231.
* Deoxyguanosine => dGMP. ATP + Deoxyguanosine <=> ADP + dGMP (R01967, EC 2.7.1.113). Catalysed by deoxyguanosine kinase: SA957_0512.
* Deoxyguanosine <=> Guanine. Deoxyguanosine + Orthophosphate <=> Guanine + 2-Deoxy-D-ribose 1-phosphate (R01969, EC 2.4.2.1). Catalysed by purine-nucleoside phosphorylase: deoD1, deoD2.
* Guanine => GMP. GMP + Diphosphate <=> Guanine + 5-Phospho-alpha-D-ribose 1-diphosphate (R01229, EC 2.4.2.22, 2.4.2.8). Catalysed by hypoxanthine phosphoribosyltransferase: hpt; xanthine phosphoribosyltransferase: xpt (SA957_0359).
* dGMP <=> dGDP. ATP + dGMP <=> ADP + dGDP (R02090, EC 2.7.4.8). Catalysed by guanylate kinase: gmk.
* Uracil => UMP. UMP + Diphosphate <=> Uracil + 5-Phospho-alpha-D-ribose 1-diphosphate (R00966, EC 2.4.2.9). Catalysed by uracil phosphoribosyltransferase: upp (SA957_1955); pyrimidine operon attenuation protein / uracil phosphoribosyltransferase: pyrR (SA957_1085).
* Uridine => UMP. ATP + Uridine <=> ADP + UMP (R00964, EC 2.7.1.48). Catalysed by uridine kinase: udk (SA957_1564).
* Uridine => UMP. GTP + Uridine <=> GDP + UMP (R00968, EC 2.7.1.48). Catalysed by uridine kinase: udk.
* Uridine <=> Uracil. Uridine + Orthophosphate <=> Uracil + alpha-D-Ribose 1-phosphate (R01876, EC 2.4.2.2). Catalysed by pyrimidine-nucleoside phosphorylase: pyn (SA957_1979).
* Cytidine => CMP. ATP + Cytidine <=> ADP + CMP (R00513, EC 2.7.1.48). Catalysed by uridine kinase: udk.
* CMP <=> CDP. ATP + CMP <=> ADP + CDP (R00512, EC 2.7.4.25). Catalysed by CMP/dCMP kinase: cmk (SA957_1365).
* Cytidine => CMP. GTP + Cytidine <=> GDP + CMP (R00517, EC 2.7.1.48). Catalysed by uridine kinase: udk.
* Cytidine => Uridine. Cytidine + H2O <=> Uridine + Ammonia (R01878, EC 3.5.4.5). Catalysed by cytidine deaminase: cdd (SA957_1522).
* Cytidine <=> Cytosine. Cytidine + Orthophosphate <=> Cytosine + alpha-D-Ribose 1-phosphate (R02296, EC 2.4.2.2). Catalysed by pyrimidine-nucleoside phosphorylase: pyn.
* dCMP => dUMP. dCMP + H2O <=> dUMP + Ammonia (R01663, EC 3.5.4.12). Catalysed by dCMP deaminase: SA957_1542.
* dUMP => dUDP. ATP + dUMP <=> ADP + dUDP (R02098, EC 2.7.4.9). Catalysed by dTMP kinase: tmk.
* Deoxyuridine => dUMP. ATP + Deoxyuridine <=> ADP + dUMP (R02099, EC 2.7.1.21). Catalysed by thymidine kinase: SA957_1962.
* Deoxycytidine => dCMP. ATP + Deoxycytidine <=> ADP + dCMP (R01666, EC 2.7.1.74). Catalysed by deoxyadenosine/deoxycytidine kinase: SA957_0511.
* dCMP <=> dCDP. ATP + dCMP <=> ADP + dCDP (R01665, EC 2.7.4.25). Catalysed by CMP/dCMP kinase: cmk.
* Deoxycytidine => Deoxyuridine. Deoxycytidine + H2O <=> Deoxyuridine + Ammonia (R02485, EC 3.5.4.5). Catalysed by cytidine deaminase: cdd.
* Thymidine => dTMP. ATP + Thymidine <=> ADP + dTMP (R01567, EC 2.7.1.21). Catalysed by thymidine kinase: SA957_1962.
* Thymidine <=> Thymine. Thymidine + Orthophosphate <=> Thymine + 2-Deoxy-D-ribose 1-phosphate (R01570, EC 2.4.2.2). Catalysed by pyrimidine-nucleoside phosphorylase: pyn.
* Adenosine <=> Adenine. Adenosine + Orthophosphate <=> Adenine + alpha-D-Ribose 1-phosphate (R01561, EC 2.4.2.1). Catalysed by purine-nucleoside phosphorylase: deoD1, deoD2; purine-nucleoside/S-methyl-5'-thioadenosine phosphorylase / adenosine deaminase: SA957_1073.
* Xanthine => Xanthosine 5'-phosphate. Xanthosine 5'-phosphate + Diphosphate <=> Xanthine + 5-Phospho-alpha-D-ribose 1-diphosphate (R02142, EC 2.4.2.22, 2.4.2.8). Catalysed by hypoxanthine phosphoribosyltransferase: hpt; xanthine phosphoribosyltransferase: xpt.
* Xanthosine <=> Xanthine. Xanthosine + Orthophosphate <=> Xanthine + alpha-D-Ribose 1-phosphate (R02297, EC 2.4.2.1). Catalysed by purine-nucleoside phosphorylase: deoD1, deoD2.
* ATP => dATP. ATP + Formate <=> dATP + CO2 + H2O (R11634, EC 1.1.98.6). Catalysed by ribonucleoside-triphosphate reductase (formate): nrdD (SA957_2456).
* GTP => dGTP. GTP + Formate <=> dGTP + CO2 + H2O (R11633, EC 1.1.98.6). Catalysed by ribonucleoside-triphosphate reductase (formate): nrdD.
* UTP => dUTP. UTP + Formate <=> dUTP + CO2 + H2O (R11635, EC 1.1.98.6). Catalysed by ribonucleoside-triphosphate reductase (formate): nrdD.
* CTP => dCTP. CTP + Formate <=> dCTP + CO2 + H2O (R11636, EC 1.1.98.6). Catalysed by ribonucleoside-triphosphate reductase (formate): nrdD.
* XTP => Xanthosine 5'-phosphate. XTP + H2O <=> Xanthosine 5'-phosphate + Diphosphate (R02720, EC 3.6.1.66). Catalysed by XTP/dITP diphosphohydrolase: SA957_1037.
* dIDP <=> dITP. ATP + dIDP <=> ADP + dITP (R03530, EC 2.7.4.6). Catalysed by nucleoside-diphosphate kinase: ndk.
* dITP => 2'-Deoxyinosine 5'-phosphate. dITP + H2O <=> 2'-Deoxyinosine 5'-phosphate + Diphosphate (R03531, EC 3.6.1.66). Catalysed by XTP/dITP diphosphohydrolase: SA957_1037.
* Deoxyinosine <=> Hypoxanthine. Deoxyinosine + Orthophosphate <=> Hypoxanthine + 2-Deoxy-D-ribose 1-phosphate (R02748, EC 2.4.2.1). Catalysed by purine-nucleoside phosphorylase: deoD1, deoD2.
* IDP <=> ITP. ATP + IDP <=> ADP + ITP (R00722, EC 2.7.4.6). Catalysed by nucleoside-diphosphate kinase: ndk.
* dAMP <=> dADP. ATP + dAMP <=> ADP + dADP (R01547, EC 2.7.4.3). Catalysed by adenylate kinase: adk.
* Deoxyadenosine => dAMP. ATP + Deoxyadenosine <=> ADP + dAMP (R02089, EC 2.7.1.76). Catalysed by deoxyadenosine/deoxycytidine kinase: SA957_0511.
* Deoxyadenosine <=> Adenine. Deoxyadenosine + Orthophosphate <=> Adenine + 2-Deoxy-D-ribose 1-phosphate (R02557, EC 2.4.2.1). Catalysed by purine-nucleoside phosphorylase: deoD1, deoD2.

## Modules complete in this genome
* Adenine ribonucleotide biosynthesis, IMP => ADP,ATP (M00049)
* Guanine ribonucleotide biosynthesis, IMP => GDP,GTP (M00050)
* Pyrimidine ribonucleotide biosynthesis, UMP => UDP/UTP,CDP/CTP (M00052)
* Deoxyribonucleotide biosynthesis, ADP/GDP/CDP/UDP => dATP/dGTP/dCTP/dUTP (M00053)
